model_Cauris2020 (icakin/Candidas): Taurine and hypotaurine metabolism
Organism: an organism or community that the file does not name
4 reactions and 4 genes.

reaction | equation | compartment | EC | gene rule | PMID
R00243__cyto: L-Glutamate + NAD+ + H2O <=> 2-Oxoglutarate + Ammonia + NADH + H+ | C00003_NAD+ + C00025_L-Glutamate + C00001 <=> C00014_Ammonia + C00026_2-Oxoglutarate + C00004_NADH + C00080_H+ | cytoplasmic | 1.4.1.2, 1.4.1.3, 1.4.1.14 | XP_025339257.1 | -
R00893__cyto: L-Cysteine + Oxygen <=> 3-Sulfino-L-alanine | C00097_L-Cysteine + C00007_Oxygen <=> C00606_3-Sulfino-L-alanine | cytoplasmic | 1.13.11.20 | XP_025334780.1 | -
R02466__cyto: 3-Sulfino-L-alanine <=> Hypotaurine + CO2 | C00606_3-Sulfino-L-alanine <=> C00519_Hypotaurine + C00011 | cytoplasmic | 4.1.1.15, 4.1.1.29 | XP_025338113.1 or XP_025338709.1 | -
R01682__cyto: L-Cysteate <=> Taurine + CO2 | C00506_L-Cysteate <=> C00245_Taurine + C00011 | cytoplasmic | 4.1.1.15, 4.1.1.29 | XP_025338113.1 or XP_025338709.1 | -

Genes: XP_025339257.1, XP_025334780.1, XP_025338113.1, XP_025338709.1